miBC2022_Anaerotardibacter_muris_CLA_AA_M13-draft (thh32/MiMiC2): coenzyme A biosynthesis I (prokaryotic)
Organism: an organism or community that the file does not name
3 reactions and 1 gene.

- CTP + L-Cysteine + 4-phosphopantothenate → 2 H+ + PPi + CMP + (R)-4'-Phosphopantothenoyl-L-cysteine in the cytosol. (R)-4'-Phosphopantothenate:L-cysteine ligase (EC 6.3.2.5), encoded by NODE_3_length_236490_cov_50.923722_186364_185162.
- H+ + (R)-4'-Phosphopantothenoyl-L-cysteine → CO2 + Phosphopantetheine in the cytosol. N-[(R)-4'-Phosphopantothenoyl]-L-cysteine carboxy-lyase (EC 4.1.1.36), encoded by NODE_3_length_236490_cov_50.923722_186364_185162.
- ATP + L-Cysteine + 4-phosphopantothenate → 2 H+ + AMP + PPi + (R)-4'-Phosphopantothenoyl-L-cysteine in the cytosol. (R)-4'-Phosphopantothenate:L-cysteine ligase (EC 6.3.2.5), encoded by NODE_3_length_236490_cov_50.923722_186364_185162.